Propanoate metabolism - Curtobacterium sp. C1
KEGG pathway curz00640
Organism: Curtobacterium sp. C1 (Prokaryotes > Bacteria > Actinomycetota > Curtobacterium)
Projected from a reference pathway through KEGG orthologs, so not all of it need apply to this organism.
Only part of this genome's gene assignments is listed here.
Class: Metabolism > Carbohydrate metabolism

[Reactions]
  (Z)-But-2-ene-1,2,3-tricarboxylate <=> (2S,3R)-3-Hydroxybutane-1,2,3-tricarboxylate. (2S,3R)-3-Hydroxybutane-1,2,3-tricarboxylate <=> (Z)-But-2-ene-1,2,3-tricarboxylate + H2O (R04425, EC 4.2.1.99). Catalysed by aconitate hydratase A / 2-methylisocitrate dehydratase: LQK89_07530.
  Propanoyl phosphate <=> Propanoyl-CoA. Propanoyl-CoA + Orthophosphate <=> Propanoyl phosphate + CoA (R00921, EC 2.3.1.8). Catalysed by phosphate acetyltransferase: pta (LQK89_11220).
  Enzyme N6-(S-propyldihydrolipoyl)lysine => Enzyme N6-(dihydrolipoyl)lysine + Propanoyl-CoA. Propanoyl-CoA + Enzyme N6-(dihydrolipoyl)lysine <=> CoA + Enzyme N6-(S-propyldihydrolipoyl)lysine (R10998, EC 2.3.1.168). Catalysed by 2-oxoisovalerate dehydrogenase E2 component (dihydrolipoyl transacylase): LQK89_01535.
  Enzyme N6-(dihydrolipoyl)lysine => Enzyme N6-(lipoyl)lysine. Enzyme N6-(dihydrolipoyl)lysine + NAD+ <=> Enzyme N6-(lipoyl)lysine + NADH + H+ (R07618, EC 1.8.1.4). Catalysed by dihydrolipoyl dehydrogenase: lpdA (LQK89_07445).
  Succinate <=> Succinyl-CoA. ATP + Succinate + CoA <=> ADP + Orthophosphate + Succinyl-CoA (R00405, EC 6.2.1.5). Catalysed by succinyl-CoA synthetase alpha subunit: sucD (LQK89_15165); succinyl-CoA synthetase beta subunit: sucC (LQK89_15170).
